Limonene and pinene degradation in Methylocystis bryophila
Subsystem of mbry_add_from_modelseed_3 (xinlia/BuildGEM), a genome-scale metabolic model of Methylocystis bryophila. It holds 7 reactions.
The model file names no subsystems; reactions are grouped by the subsystem or pathway that their identifiers have in BiGG, VMH, KEGG or MetaCyc, so a group may be only a fragment of its pathway.

1. Aldehyde:NAD+ oxidoreductase, EC 1.2.1.3
   Perillaldehyde + H2O + NAD => Perillic acid + NADH + 2 H+  (cytosol)

2. trans-2-Methyl-5-isopropylhexa-2,5-dienoyl-CoA hydro-lyase, EC 4.2.1.17
   trans-2-Methyl-5-isopropylhexa-2,5-dienoyl-CoA + H2O => 3-Hydroxy-2,6-dimethyl-5-methylene-heptanoyl-CoA  (cytosol)

3. cis-2-Methyl-5-isopropylhexa-2,5-dienoyl-CoA hydro-lyase, EC 4.2.1.17
   cis-2-Methyl-5-isopropylhexa-2,5-dienoyl-CoA + H2O => 3-Hydroxy-2,6-dimethyl-5-methylene-heptanoyl-CoA  (cytosol)

4. monoterpene epsilon-lactone hydrolase, EC 3.1.1.83
   (3S,6S)-6-Isopropenyl-3-methyl-2-oxo-oxepanone => (5S)-6-Hydroxy-5-isopropenyl-2-methylhexanoate  (cytosol)

5. 4-isopropenyl-7-methyloxepan-2-one lactonohydrolase, EC 3.1.1.83
   (4S,7R)-4-Isopropenyl-7-methyl-2-oxo-oxepanone + H2O => (3S)-6-Hydroxy-3-isopropenyl-heptanoate + H+  (cytosol)

6. isopropenylmethyloxepan-2-one lactonohydrolase, EC 3.1.1.83
   (3S,6R)-6-Isopropenyl-3-methyl-2-oxo-oxepanone => (5R)-6-Hydroxy-5-isopropenyl-2-methylhexanoate  (cytosol)

7. monoterpene epsilon-lactone hydrolase, EC 3.1.1.83
   (4R,7R)-4-Isopropenyl-7-methyl-2-oxo-oxepanone => (3R)-6-Hydroxy-3-isopropenyl-heptanoate  (cytosol)